Reactions with no subsystem in an organism or community that the file does not name
Subsystem of SRR9205838.asm1 (Gibbons-Lab/2021_microbiome_course_data), a genome-scale metabolic model of an organism or community that the file does not name. It holds 47 reactions and 34 genes.

reaction | equation | compartment | EC | gene rule | PMID
Aryl alcohol dehydrogenase | NADH + Phenylacetaldehyde <-> NAD+ + Phenylethyl alcohol | cytosol | - | - | -
Phosphoadenylyl selenate reductase  thioredoxin | 3'-Phosphoadenylylselenate + Reduced thioredoxin -> 2 H+ + Adenosine 3',5'-bisphosphate + Selenite + Oxidized thioredoxin | cytosol | - | k141_145_249 or k141_162_49 | -
Phosphomethylpyrimidine synthase | 5-amino-1-(5-phospho-D-ribosyl)imidazole + S-Adenosyl-L-methionine -> 4-Amino-2-methyl-5-phosphomethylpyrimidine + Carbon monoxide + 5'-Deoxyadenosine + Formate + H+ + L-Methionine | cytosol | - | k141_60_191 | -
4-amino-5-hydroxymethyl-2-methylpyrimidine 5-phosphotransferase (ATP) | 4-Amino-2-methyl-5-phosphomethylpyrimidine + ATP -> 2-Methyl-4-amino-5-hydroxymethylpyrimidine diphosphate + ADP + H+ | cytosol | - | - | -
Biomass reaction | 0.000223 10-Formyltetrahydrofolate + 0.513689 L-Alanine + 0.000223 S-Adenosyl-L-methionine + 0.295792 L-Arginine + 0.241055 L-Asparagine + 0.241055 L-Aspartate + 54.1248 ATP + 0.005205 Calcium + 0.005205 Chloride + 0.000576 CoA + 0.0001 Co2+ + 0.133508 CTP + 0.000709 Copper + 0.09158 L-Cysteine + 0.026166 DATP + 0.027017 DCTP + 0.027017 DGTP + 0.026166 DTTP + 0.000223 FAD + 0.006715 Fe2+ + 0.007808 Iron (Fe3+) + 0.26316 L-Glutamine + 0.26316 L-Glutamate + 0.612638 Glycine + 0.215096 GTP + 48.6015 H2O + 0.094738 L-Histidine + 0.290529 L-Isoleucine + 0.195193 Potassium + 0.450531 L-Leucine + 0.343161 L-Lysine + 0.153686 L-Methionine + 0.008675 Magnesium + 0.000223 5,10-Methylenetetrahydrofolate + 0.000691 Manganese + 0.0001 Menaquinol 8 + 0.001831 NAD+ + 0.000447 NADP+ + 0.185265 L-Phenylalanine + 0.221055 L-Proline + 0.000223 Pyridoxal 5'-phosphate + 0.000223 Riboflavin C17H20N4O6 + 0.215792 L-Serine + 0.004338 Sulfate + 0.000223 5,6,7,8-Tetrahydrofolate + 0.000223 Thiamine diphosphate + 0.253687 L-Threonine + 0.056843 L-Tryptophan + 0.137896 L-Tyrosine + 0.1 Undecaprenyl-diphospho-N-acetylmuramoyl-(N-acetylglucosamine)-L-ala-D-glu-meso-2,6-diaminopimeloyl-D-ala-D-ala + 0.144104 UTP + 0.423162 L-Valine + 0.000341 Zinc -> 53.95 ADP + 53.95 H+ + 53.9457 Phosphate + 0.773903 Diphosphate | cytosol | - | - | -
Alcohol dehydrogenase  forward rxn  ethanol   acetaldehyde | Ethanol + Pyrroloquinoline-quinone -> Acetaldehyde + Reduced pyrroloquinoline-quinone | periplasm | - | - | -
Anthranilate synthase (NH3) | Chorismate + Ammonia -> Anthranilate + H2O + Pyruvate | cytosol | - | k141_60_76 and k141_60_77 | -
Pyruvate acetaldehydetransferase (decarboxylating) | 2 H+ + Pyruvate + Thiamine diphosphate -> 2-(alpha-Hydroxyethyl)thiamine diphosphate + CO2 | cytosol | - | k141_134_295 and k141_34_42 | -
2-aceto-2-hydroxybutanoate synthase | 2-(alpha-Hydroxyethyl)thiamine diphosphate + 2-Oxobutanoate -> (S)-2-Aceto-2-hydroxybutanoate + H+ + Thiamine diphosphate | cytosol | - | k141_134_295 and k141_34_42 | -
PDC | 2-(alpha-Hydroxyethyl)thiamine diphosphate <-> Acetaldehyde + Thiamine diphosphate | cytosol | - | - | -
Acetolactate synthase | 2-(alpha-Hydroxyethyl)thiamine diphosphate + Pyruvate -> (S)-2-Acetolactate + H+ + Thiamine diphosphate | cytosol | - | k141_134_295 and k141_34_42 | -
L-alanine dehydrogenase | 2 H+ + NADH + Ammonia + Pyruvate -> L-Alanine + H2O + NAD+ | cytosol | - | k141_113_35 | -
L-aspartate oxidase (deaminating; oxaloacetate) | L-Aspartate + H2O + O2 -> Hydrogen peroxide + H+ + Ammonia + Oxaloacetate | cytosol | - | k141_7_52 | -
Catalase  periplasm | 2 Hydrogen peroxide -> 2 H2O + O2 | periplasm | - | k141_113_200 | -
CTP synthase (NH3) | ATP + Ammonia + UTP -> ADP + CTP + H+ + Phosphate | cytosol | - | k141_60_131 | -
FGFT | N2-Formyl-N1-(5-phospho-D-ribosyl)glycinamide + 2 H+ + 5,6,7,8-Tetrahydrofolate -> N1-(5-Phospho-D-ribosyl)glycinamide + H2O + 5,10-Methenyltetrahydrofolate | cytosol | - | k141_57_58 or k141_60_535 | -
Flavodoxin reductase (NADPH) | Flavodoxin (oxidized) - obsolete + H+ + NADPH -> Flavodoxin (reduced) - obsolete + NADP+ | cytosol | 1.19.1.1 | k141_105_70 or k141_60_62 | -
Aldose 1 epimerase | D-Galactose <-> Alpha D galactose | cytosol | - | k141_114_52 | -
Galactokinase | Alpha D galactose + ATP -> ADP + Alpha-D-Galactose 1-phosphate + H+ | cytosol | - | k141_105_90 | -
Glutamine synthetase | ATP + L-Glutamate + Ammonia -> ADP + L-Glutamine + Phosphate | cytosol | - | k141_101_70 or k141_60_403 | -
Glutamyl tRNA synthetase | ATP + L-Glutamate + TRNA (Glu) -> AMP + L-Glutamyl-tRNA(Glu) + Diphosphate | cytosol | - | k141_34_170 | -
Glutaredoxin reductase | Glutaredoxin (oxidized) + 2 Reduced glutathione -> Glutaredoxin (reduced) + Oxidized glutathione | cytosol | 1.8.4.2 | - | -
Histidinol dehydrogenase | L-Histidinol + NAD+ -> 2 H+ + L-Histidinal + NADH | cytosol | - | k141_145_263 | -
Histidinal dehydrogenase | H2O + L-Histidinal + NAD+ -> H+ + L-Histidine + NADH | cytosol | - | k141_145_263 | -
2C-methyl-D-erythritol 2,4 cyclodiphosphate dehydratase (FRDX) | 2-C-methyl-D-erythritol 2,4-cyclodiphosphate + 2 Reduced ferredoxin + H+ -> 2 Oxidized ferredoxin + 1-hydroxy-2-methyl-2-(E)-butenyl 4-diphosphate + H2O | cytosol | - | k141_114_31 | -
NADH peroxidase | Hydrogen peroxide + H+ + NADH -> 2 H2O + NAD+ | cytosol | 1.11.1.1 | k141_25_149 or (k141_113_187 and k141_113_188) | -
NADH oxidase | H+ + NADH + O2 -> Hydrogen peroxide + NAD+ | cytosol | 1.6.3.1, 1.6.3.3 | k141_25_149 | -
Naphthoate synthase a | H+ + O-Succinylbenzoyl-CoA -> 1,4-Dihydroxy-2-naphthoyl-CoA + H2O | cytosol | - | k141_113_136 | -
Naphthoate synthase b | 1,4-Dihydroxy-2-naphthoyl-CoA + H2O -> CoA + 1,4-Dihydroxy-2-naphthoate + H+ | cytosol | - | - | -
Pyrodoxine-5-phosphate synthase a | NAD+ + O-Phospho-4-hydroxy-L-threonine -> 2-Amino-3-oxo-4-phosphonooxybutyrate + H+ + NADH | cytosol | - | k141_101_32 | -
Pyrodoxine-5-phosphate synthase b | 2-Amino-3-oxo-4-phosphonooxybutyrate + H+ -> 3-Amino-2-oxopropyl phosphate + CO2 | cytosol | - | - | -
Pyrodoxine-5-phosphate synthase c | 3-Amino-2-oxopropyl phosphate + 1-deoxy-D-xylulose 5-phosphate <-> 2 H2O + H+ + Pyridoxine 5'-phosphate + Phosphate | cytosol | - | k141_146_39 | -
Phosphonate hydrogenase (periplasm) | H2O + Phosphonate -> Hydrogen + Phosphate | periplasm | - | k141_75_8 | -
Prenyl transferase | Farnesyl diphosphate + 4 Isopentenyl diphosphate -> All-trans-Heptaprenyl diphosphate + 4 Diphosphate | cytosol | - | k141_30_17 | -
Tryptophan synthase | C'-(3-Indolyl)-glycerol 3-phosphate -> Glyceraldehyde 3-phosphate + Indole | cytosol | - | k141_60_72 and k141_60_78 | -
Tryptophan synthase | Indole + L-Serine <-> H2O + L-Tryptophan | cytosol | - | k141_60_72 and k141_60_78 | -
Aromatic amino acid aminotransferase phenylalanine | Indolepyruvate + L-Phenylalanine <-> Phenylpyruvate + L-Tryptophan | cytosol | - | k141_25_171 | -
Aromatic amino acid aminotransferase phenylalanine | 4-Methyl-2-oxopentanoate + L-Phenylalanine <-> L-Leucine + Phenylpyruvate | cytosol | - | k141_25_171 | -
Aromatic amino acid aminotransferase tryptophan | 4-Methyl-2-oxopentanoate + L-Tryptophan <-> Indolepyruvate + L-Leucine | cytosol | - | k141_25_171 | -
Aromatic amino acid aminotransferase tryptophan | (S)-3-Methyl-2-oxopentanoate + L-Tryptophan <-> L-Isoleucine + Indolepyruvate | cytosol | - | k141_25_171 | -
Aromatic amino acid aminotransferase phenylalanine | (S)-3-Methyl-2-oxopentanoate + L-Phenylalanine <-> L-Isoleucine + Phenylpyruvate | cytosol | - | k141_25_171 | -
Aromatic amino acid aminotransferase tyrosine | (S)-3-Methyl-2-oxopentanoate + L-Tyrosine <-> 3-(4-Hydroxyphenyl)pyruvate + L-Isoleucine | cytosol | - | k141_25_171 | -
Aromatic amino acid aminotransferase tyrosine | 4-Methyl-2-oxopentanoate + L-Tyrosine <-> 3-(4-Hydroxyphenyl)pyruvate + L-Leucine | cytosol | - | k141_25_171 | -
Aromatic amino acid aminotransferase tyrosine | Phenylpyruvate + L-Tyrosine <-> 3-(4-Hydroxyphenyl)pyruvate + L-Phenylalanine | cytosol | - | k141_25_171 | -
Aromatic amino acid aminotransferase tyrosine | Indolepyruvate + L-Tyrosine <-> 3-(4-Hydroxyphenyl)pyruvate + L-Tryptophan | cytosol | - | k141_25_171 | -
Glycine oxidoreductase (NADH) | Glyoxylate + 2 H+ + NADH + Ammonia -> Glycine + H2O + NAD+ | cytosol | - | k141_113_35 | -
Glycine oxidase | Glycine + H2O + O2 -> Glyoxylate + Hydrogen peroxide + H+ + Ammonia | cytosol | - | k141_60_192 | -

Genes: k141_134_295, k141_34_42, k141_145_249, k141_162_49, k141_60_191, k141_113_35, k141_60_76, k141_60_77, k141_7_52, k141_113_200, k141_60_131, k141_57_58, k141_60_535, k141_105_70, k141_60_62, k141_105_90, k141_114_52, k141_101_70, k141_60_403, k141_34_170, k141_60_192, k141_145_263, k141_114_31, k141_25_149, k141_113_187, k141_113_188, k141_113_136, k141_101_32, k141_146_39, k141_75_8, k141_30_17, k141_60_72, k141_60_78, k141_25_171